One subsystem of GFM_MEintmetabat3163_SEED_model (celawson87/reverseEcology), a genome-scale metabolic model of an organism or community that the file does not name: 3 reactions and 22 genes.
The model file names no subsystems; reactions are grouped by the subsystem or pathway that their identifiers have in BiGG, VMH, KEGG or MetaCyc, so a group may be only a fragment of its pathway.

1. (S)-3-Hydroxybutanoyl-CoA:NAD+ oxidoreductase, EC 1.1.1.35
   (S)-3-Hydroxybutyryl-CoA + NAD <=> H+ + NADH + Acetoacetyl-CoA  (cytosol_0)
   Genes: unknown gene and kb|g.236116.CDS.500

2. Acetyl-CoA:acetyl-CoA C-acetyltransferase, EC 2.3.1.16
   2 Acetyl-CoA <=> CoA + Acetoacetyl-CoA  (cytosol_0)
   Genes: (kb|g.236116.CDS.66 or kb|g.236116.CDS.493 or kb|g.236116.CDS.736 or kb|g.236116.CDS.173 or kb|g.236116.CDS.909) or (kb|g.236116.CDS.493 or kb|g.236116.CDS.736 or kb|g.236116.CDS.173 or kb|g.236116.CDS.909)

3. (S)-3-Hydroxybutanoyl-CoA hydro-lyase, EC 4.2.1.17
   (S)-3-Hydroxybutyryl-CoA <=> Crotonyl-CoA + H2O  (cytosol_0)
   Genes: kb|g.236116.CDS.404 or kb|g.236116.CDS.872 or kb|g.236116.CDS.191 or kb|g.236116.CDS.816 or kb|g.236116.CDS.1765 or kb|g.236116.CDS.1351 or kb|g.236116.CDS.630 or kb|g.236116.CDS.629 or kb|g.236116.CDS.192 or kb|g.236116.CDS.1277 or kb|g.236116.CDS.814 or kb|g.236116.CDS.981 or kb|g.236116.CDS.1574 or kb|g.236116.CDS.1449 or kb|g.236116.CDS.420 or kb|g.236116.CDS.303

Genes: kb|g.236116.CDS.500, kb|g.236116.CDS.404, kb|g.236116.CDS.872, kb|g.236116.CDS.191, kb|g.236116.CDS.816, kb|g.236116.CDS.1765, kb|g.236116.CDS.1351, kb|g.236116.CDS.630, kb|g.236116.CDS.629, kb|g.236116.CDS.192, kb|g.236116.CDS.1277, kb|g.236116.CDS.814, kb|g.236116.CDS.981, kb|g.236116.CDS.1574, kb|g.236116.CDS.1449, kb|g.236116.CDS.420, kb|g.236116.CDS.303, kb|g.236116.CDS.66, kb|g.236116.CDS.493, kb|g.236116.CDS.736, kb|g.236116.CDS.173, kb|g.236116.CDS.909

Subsystem: Fatty Acid Degradation